One subsystem of AGORA2 Escherichia coli EC1738, a genome-scale metabolic model of Escherichia coli EC1738, version 2.01: 4 reactions and 7 genes.

1. Diphosphomevalonate Decarboxylase, Cytosol
   (R)-5-Diphosphomevalonate + ATP -> ADP + CO2 + Isopentenyl diphosphate + phosphate  (cytosol)
   Genes: WP_000137640.1
   MetaNetX MNXR68753

2. Isopentenyl-Diphosphate D-Isomerase, EC 5.3.3.2
   Isopentenyl diphosphate <-> Dimethylallyl diphosphate  (cytosol)
   Genes: WP_001192814.1 or ECEC1738_RS07575
   Rhea 23287; KEGG R01123; MetaNetX MNXR100796

3. (2E,6E)-farnesyl-diphosphate diphosphate-lyase(alpha-farnesene-forming)
   Farnesyl diphosphate <-> alpha-Farnesene + Diphosphate  (cytosol)
   Genes: WP_001297933.1 or ECEC1738_RS10090

4. Mevalonate Kinase (ATP) Cytosol
   ATP + (R)-mevalonate -> (R)-5-phosphonatomevalonate(3-) + ADP + H+  (cytosol)
   Genes: ECEC1738_RS09955 or WP_001219315.1
   MetaNetX MNXR3507

Genes: WP_000137640.1, WP_001297933.1, ECEC1738_RS10090, WP_001192814.1, ECEC1738_RS07575, ECEC1738_RS09955, WP_001219315.1

Subsystem: Squalene and cholesterol synthesis